Lactobacillus delbrueckii subsp. lactis DSM 20072 strain DSM 20072 (Tjmoutinho/Lactobacillus), a genome-scale metabolic model of Lactobacillus delbrueckii subsp. lactis DSM 20072: subsystems with one or two reactions
The model file names no subsystems; reactions are grouped by the subsystem or pathway that their identifiers have in BiGG, VMH, KEGG or MetaCyc, so a group may be only a fragment of its pathway.

Limonene and pinene degradation
1. trans-2-Methyl-5-isopropylhexa-2,5-dienal dehydrogenase (rxn04271_c), EC 1.2.1.-
   H2O + NAD + trans-2-Methyl-5-isopropylhexa-2,5-dienal ⇌ NADH + 2 H+ + trans-2-Methyl-5-isopropylhexa-2,5-dienoic acid  (cytosol)
   Genes: 888027_._7_._peg_._595
2. cis-2-Methyl-5-isopropylhexa-2,5-dienal dehydrogenase (rxn04270_c), EC 1.2.1.-
   H2O + NAD + cis-2-Methyl-5-isopropylhexa-2,5-dienal ⇌ NADH + 2 H+ + cis-2-Methyl-5-isopropylhexa-2,5-dienoic acid  (cytosol)
   Genes: 888027_._7_._peg_._595

S-adenosyl-L-methionine cycle I
1. S-ribosylhomocysteine lyase (rxn05958_c), EC 4.4.1.21
   S-Ribosylhomocysteine → Homocysteine + 4-5-dihydroxy-2-3-pentanedione  (cytosol)
   Genes: 888027_._7_._peg_._2075

Methane metabolism
1. ATP:D-fructose-6-phosphate 1-phosphotransferase (rxn00545_c), EC 2.7.1.11
   ATP + D-fructose-6-phosphate ⇌ ADP + H+ + D-fructose-1,6-bisphosphate  (cytosol)
   Genes: (888027_._7_._peg_._1069 or 888027_._7_._peg_._1706) or (888027_._7_._peg_._2221 or 888027_._7_._peg_._2222)
2. D-fructose-1,6-bisphosphate D-glyceraldehyde-3-phosphate-lyase (glycerone-phosphate-forming) (rxn00786_c), EC 4.1.2.13
   D-fructose-1,6-bisphosphate ⇌ Glycerone-phosphate + Glyceraldehyde3-phosphate  (cytosol)
   Genes: 888027_._7_._peg_._2538 or 888027_._7_._peg_._2582 or 888027_._7_._peg_._2583 or 888027_._7_._peg_._2614 or 888027_._7_._peg_._2650

homospermidine biosynthesis
1. Spermidine:putrescine 4-aminobutyltransferase (propane-1,3-diamine-forming) (rxn01405_c), EC 2.5.1.44, 2.5.1.45
   Putrescine + Spermidine ⇌ 1,3-Propanediamine + Homospermidine  (cytosol)
   Genes: 888027_._7_._peg_._525

(aminomethyl)phosphonate degradation
1. diphosphate phosphohydrolase (rxn00001_c), EC 3.6.1.1
   H2O + PPi → 2 Phosphate + H+  (cytosol)
   Genes: 888027_._7_._peg_._914

Tropane, piperidine and pyridine alkaloid biosynthesis
1. Putrescine:putrescine 4-aminobutyltransferase (ammonia-forming) (rxn00015_c), EC 2.5.1.44
   2 Putrescine ⇌ NH3 + Homospermidine  (cytosol)
   Genes: 888027_._7_._peg_._525

beta-Alanine metabolism
1. N-Acetyl-beta-alanine amidohydrolase (rxn00658_c), EC 3.5.1.21
   H2O + N-Acetyl-beta-alanine ⇌ Acetate + beta-Alanine  (cytosol)
   Genes: 888027_._7_._peg_._2398
2. beta-alanyl-CoA ammonia-lyase (acryloyl-CoA-forming) (rxn02182_c), EC 4.3.1.6
   beta-Alanyl-CoA ⇌ NH3 + Acrylyl-CoA  (cytosol)
   Genes: 888027_._7_._peg_._1037

Phosphonate and phosphinate metabolism
1. CTP:ethanolamine-phosphate cytidylyltransferase (rxn02961_c), EC 2.7.7.14
   CTP + Ciliatine ⇌ PPi + H+ + CMPciliatine  (cytosol)
   Genes: 888027_._7_._peg_._115 or 888027_._7_._peg_._2500 or 888027_._7_._peg_._326 or 888027_._7_._peg_._349 or 888027_._7_._peg_._439 or 888027_._7_._peg_._66 or 888027_._7_._peg_._67

Ascorbate and aldarate metabolism
1. galactarate hydro-lyase (5-dehydro-4-deoxy-D-glucarate-forming) (rxn03887_c), EC 4.2.1.42
   D-Mucic acid → H2O + 5-Dehydro-4-deoxy-D-glucarate  (cytosol)
   Genes: 888027_._7_._peg_._1909
2. rxn07493 (rxn07493_c), EC 2.7.7.-, 2.7.7.69
   Phosphate + H+ + GDP-L-galactose ⇌ GDP + L-Galactose 1-phosphate  (cytosol)
   Genes: 888027_._7_._peg_._668

Taurine and hypotaurine metabolism
1. ATP:acetate phosphotransferase (rxn00225_c), EC 2.7.2.1, 2.7.2.15
   ATP + Acetate ⇌ ADP + Acetylphosphate  (cytosol)
   Genes: 888027_._7_._peg_._1230
2. acetyl-CoA:phosphate acetyltransferase (rxn00173_c), EC 2.3.1.8
   Phosphate + Acetyl-CoA ⇌ CoA + Acetylphosphate  (cytosol)
   Genes: 888027_._7_._peg_._1267

pyruvate fermentation to opines
1. N-(D-1-carboxyethyl)-beta-alanine:NAD+ oxidoreductase (beta-alanine-forming) (rxn00655_c), EC 1.5.1.26
   H2O + NAD + beta-Alanopine ⇌ NADH + Pyruvate + H+ + beta-Alanine  (cytosol)
   Genes: 888027_._7_._peg_._1120

Phenylalanine metabolism
1. acetaldehyde:NAD+ oxidoreductase (CoA-acetylating) (rxn00171_c), EC 1.2.1.10
   NAD + CoA + Acetaldehyde ⇌ NADH + Acetyl-CoA + H+  (cytosol)
   Genes: 888027_._7_._peg_._1639 or 888027_._7_._peg_._2789 or 888027_._7_._peg_._988
2. L-phenylalanine carboxy-lyase (phenylethylamine-forming) (rxn00497_c), EC 4.1.1.28, 4.1.1.53
   L-Phenylalanine + H+ → CO2 + Phenethylamine  (cytosol)
   Genes: 888027_._7_._peg_._1399

Fatty Acid Degradation
1. Acetyl-CoA:acetyl-CoA C-acetyltransferase (rxn00178_c), EC 2.3.1.9
   2 Acetyl-CoA ⇌ CoA + Acetoacetyl-CoA  (cytosol)
   Genes: 888027_._7_._peg_._1019 or 888027_._7_._peg_._1019
2. primary_alcohol:NAD+ oxidoreductase (rxn05871_c), EC 1.1.1.1, 1.1.1.71
   NAD + 1-Alcohol ⇌ NADH + H+ + RCHO  (cytosol)
   Genes: 888027_._7_._peg_._1639 or 888027_._7_._peg_._2789 or 888027_._7_._peg_._850 or 888027_._7_._peg_._988

L-proline biosynthesis II (from arginine)
1. L-Citrulline N5-carbamoyldihydrolase (rxn00465_c), EC 3.5.1.20
   H2O + 2 H+ + Citrulline ⇌ CO2 + NH3 + Ornithine  (cytosol)
   Genes: 888027_._7_._peg_._968

poly(ribitol phosphate) wall teichoic acid biosynthesis I (B. subtilis)
1. UDP-N-acetyl-D-mannosamine:N-acetyl-beta-D-glucosaminyldiphosphoundecaprenol beta-1,4-N-acetylmannosaminyltransferase (rxn03852_c), EC 2.4.1.187
   UDP-N-acetyl-D-mannosamine + Undecaprenyl diphospho N-acetyl-glucosamine ⇌ UDP + N-Acetyl-beta-D-mannosaminyl-1,4-N-acetyl-D- glucosaminyldiphosphoundecaprenol  (cytosol)
   Genes: 888027_._7_._peg_._1459

Steroid biosynthesis
1. rxn07312 (rxn07312_c), EC 2.1.1.41
   S-Adenosyl-L-methionine + Cycloartenol ⇌ S-Adenosyl-homocysteine + H+ + 24-Methylenecycloartanol  (cytosol)
   Genes: 888027_._7_._peg_._1121
2. S-Adenosyl-L-methionine:zymosterol C-methyltransferase (rxn03063_c), EC 2.1.1.41
   S-Adenosyl-L-methionine + Zymosterol ⇌ S-Adenosyl-homocysteine + H+ + Fecosterol  (cytosol)
   Genes: 888027_._7_._peg_._1121

fructan biosynthesis
1. sucrose:sucrose 1'-beta-D-fructosyltransferase (rxn00012_c), EC 2.4.1.99
   2 Sucrose ⇌ D-Glucose + 1F-beta-D-Fructosylsucrose  (cytosol)
   Genes: 888027_._7_._peg_._1584

glycerol degradation I
1. glycerol transport in/out via diffusion reversible (rxn05581_c)
   Glycerol [cytosol] ⇌ Glycerol [extracellular]
   Genes: 888027_._7_._peg_._1911 or 888027_._7_._peg_._2136

citrate lyase activation
1. ATP:3'-dephospho-CoA 5-triphosphoribosyltransferase (rxn09320_c), EC 2.4.2.52, 2.7.8.25
   ATP + Dephospho-CoA ⇌ Adenine + 2'-(5''-triphosphoribosyl)-3'-dephospho-CoA  (cytosol)
   Genes: 888027_._7_._peg_._1211

Inositol phosphate metabolism
1. ATP:1D-myo-inositol-1,3,4,6-tetrakisphosphate 5-phosphotransferase (rxn02489_c), EC 2.7.1.140
   ATP + Inositol 1,3,4,6-tetrakisphosphate ⇌ ADP + Inositol 1,3,4,5,6-pentakisphosphate  (cytosol)
   Genes: 888027_._7_._peg_._1680

Clavulanic acid biosynthesis
1. rxn03762 (rxn03762_c), EC 2.5.1.66
   L-Arginine + Glyceraldehyde3-phosphate ⇌ Phosphate + H+ + L-N2-(2-Carboxyethyl)arginine  (cytosol)
   Genes: 888027_._7_._peg_._1550

Carbon fixation in photosynthetic organisms
1. Sedoheptulose 1,7-bisphosphate D-glyceraldehyde-3-phosphate-lyase (rxn01334_c), EC 4.1.2.-, 4.1.2.13
   Sedoheptulose 1,7-bisphosphate ⇌ Glycerone-phosphate + D-Erythrose4-phosphate  (cytosol)
   Genes: 888027_._7_._peg_._2538 or 888027_._7_._peg_._2582 or 888027_._7_._peg_._2583 or 888027_._7_._peg_._2614 or 888027_._7_._peg_._2650
2. D-fructose-6-phosphate D-erythrose-4-phosphate-lyase (adding phosphate; acetyl-phosphate-forming) (rxn00548_c), EC 4.1.2.22
   Phosphate + D-fructose-6-phosphate → H2O + Acetylphosphate + D-Erythrose4-phosphate  (cytosol)
   Genes: 888027_._7_._peg_._1364

Synthesis and degradation of ketone bodies
1. acetyl-CoA:acetoacetyl-CoA C-acetyltransferase (thioester-hydrolysing, carboxymethyl-forming) (rxn01454_c), EC 2.3.3.10, 4.1.3.5
   H2O + Acetyl-CoA + Acetoacetyl-CoA → CoA + H+ + HMG-CoA  (cytosol)
   Genes: 888027_._7_._peg_._1017

Ether lipid metabolism
1. rxn07261 (rxn07261_c), EC 2.7.8.1
   CMP + 2 H+ + Plasmenylethanolamine ⇌ CDPethanolamine + 1-Alkenyl-2-acylglycerol  (cytosol)
   Genes: 888027_._7_._peg_._1171
2. CDPethanolamine:1-alkyl-2-acylglycerol ethanolaminephosphotransferase (rxn07100_c), EC 2.7.8.1
   CDPethanolamine + 1-Alkyl-2-acylglycerol ⇌ CMP + 2 H+ + 1-Alkyl-2-acylglycerophosphoethanolamine  (cytosol)
   Genes: 888027_._7_._peg_._1171

succinoglycan biosynthesis
1. UDP galactose:undecaprenyl-phosphate galactose phosphotransferase (rxn01119_c), EC 2.7.8.6
   UDP-galactose + Undecaprenylphosphate ⇌ UMP + alpha-D-Galactosyl-diphosphoundecaprenol  (cytosol)
   Genes: 888027_._7_._peg_._1875 or 888027_._7_._peg_._1932

superpathway of chorismate metabolism
1. GTP 7,8-8,9-dihydrolase (rxn00299_c), EC 3.5.4.16
   H2O + GTP → Formate + H+ + 7,8-Dihydroneopterin 3'-triphosphate  (cytosol)
   Genes: 888027_._7_._peg_._937
2. 1,4-dihydroxy-2-naphthoate octaprenyltransferase (rxn08333_c), EC 2.5.1.74
   1-4-Dihydroxy-2-naphthoate + Farnesylfarnesylgeraniol → CO2 + PPi + 2-Demethylmenaquinol 8  (cytosol)

Polycyclic aromatic hydrocarbon degradation
1. rxn03921 (rxn03921_c), EC 1.2.1.-
   H2O + NAD + 1-Hydroxy-2-naphthaldehyde ⇌ NADH + 2 H+ + 1-Hydroxy-2-naphthoate  (cytosol)
   Genes: 888027_._7_._peg_._595
2. 2-formylbenzoate:NAD+ oxidoreductase (rxn03915_c), EC 1.2.1.78
   H2O + NAD + o-Formylbenzoic acid ⇌ NADH + 2 H+ + Phthalate  (cytosol)
   Genes: 888027_._7_._peg_._595

Lysine degradation
1. 6-Amino-2-oxohexanoate cyclation (rxn02916_c)
   2-Oxo-6-aminocaproate → H2O + H+ + delta1-Piperideine-2-carboxylate  (cytosol)
2. N2-(D-1-carboxylethyl)-L-lysine:NADP+ oxidoreductase (L-lysine-forming) (rxn00314_c), EC 1.5.1.16
   H2O + NADP + Lysopine ⇌ NADPH + Pyruvate + L-Lysine + H+  (cytosol)
   Genes: 888027_._7_._peg_._1075

Flavone and flavonol biosynthesis
1. S-Adenosyl-L-methionine:5,7,4'-trihydroxyflavone 4'-O-methyltransferase (rxn02548_c), EC 2.1.1.75
   S-Adenosyl-L-methionine + Apigenin ⇌ S-Adenosyl-homocysteine + H+ + Acacetin  (cytosol)
   Genes: 888027_._7_._peg_._282

Butanoate metabolism
1. (R)-Acetoin racemase (rxn02115_c), EC 5.1.2.4
   ACTN ⇌ (S)-Acetoin  (cytosol)
   Genes: 888027_._7_._peg_._1368

rubber biosynthesis
1. Farnesyl diphosphate:Isopentenyl diphosphate farnesyl cistransferase (rxn03843_c), EC 2.5.1.-
   Isopentenyldiphosphate + Farnesyldiphosphate → PPi + H+ + trans,trans,cis-Geranylgeranyl diphosphate  (cytosol)
   Genes: 888027_._7_._peg_._602

Nitrogen metabolism
1. nitrite:NADP+ oxidoreductase (rxn00572_c), EC 1.7.1.2, 1.7.1.3
   H2O + NADP + Nitrite ⇌ NADPH + H+ + Nitrate  (cytosol)
   Genes: 888027_._7_._peg_._1621 or 888027_._7_._peg_._2467

sophoraflavanone G biosynthesis
1. dimethylallyl-diphosphate:leachianone-G 2''-dimethylallyltransferase (rxn14090_c), EC 2.5.1.71
   DMAPP + Leachianone G ⇌ PPi + H+ + Sophoraflavanone G  (cytosol)
   Genes: 888027_._7_._peg_._302 or 888027_._7_._peg_._385 or 888027_._7_._peg_._386 or 888027_._7_._peg_._475

heterolactic fermentation
1. rxn11040 (rxn11040_c), EC 1.1.1.343, 1.1.1.44
   NAD + 6-Phospho-D-gluconate ⇌ NADH + CO2 + D-Ribulose5-phosphate  (cytosol)
   Genes: 888027_._7_._peg_._2193

ATP biosynthesis
1. F(1)-ATPase (rxn10042_c), EC 3.6.3.14, 7.1.2.2
   ADP [cytosol] + Phosphate [cytosol] + 4 H+ [extracellular] ⇌ H2O [cytosol] + ATP [cytosol] + 3 H+ [cytosol]
   Genes: 888027_._7_._peg_._1203 and 888027_._7_._peg_._1204 and 888027_._7_._peg_._1205 and 888027_._7_._peg_._1206 and 888027_._7_._peg_._1207

D-Alanine metabolism
1. alanine racemase (rxn00283_c), EC 5.1.1.1
   L-Alanine ⇌ D-Alanine  (cytosol)
   Genes: 888027_._7_._peg_._1545 or 888027_._7_._peg_._2374
2. D-AlanineD-Alanine ligase (ADP-forming) (rxn00851_c), EC 6.3.2.4
   ATP + 2 D-Alanine → ADP + Phosphate + H+ + Ala-Ala  (cytosol)

Citrate cycle (TCA cycle)
1. (S)-malate hydro-lyase (fumarate-forming) (rxn00799_c), EC 4.2.1.2
   L-Malate ⇌ H2O + Fumarate  (cytosol)
   Genes: 888027_._7_._peg_._2320

Lipopolysaccharide biosynthesis
1. CTP:3-deoxy-D-manno-octulosonate cytidylyltransferase (rxn02405_c), EC 2.7.7.38
   CTP + KDO → PPi + H+ + CMP-KDO  (cytosol)
   Genes: 888027_._7_._peg_._603

superpathway of methylglyoxal degradation
1. D-lactate dehydrogenase (rxn08783_c), EC 1.1.-.-, 1.1.2.4, 1.1.5.-
   D-Lactate + Ubiquinone-8 → Pyruvate + Ubiquinol-8  (cytosol)
   Genes: 888027_._7_._peg_._1122 or 888027_._7_._peg_._163 or 888027_._7_._peg_._1952 or 888027_._7_._peg_._2079 or 888027_._7_._peg_._898

dibenzothiophene desulfurization
1. 2'-hydroxybiphenyl-2-sulfinate sulfohydrolase (rxn05060_c), EC 3.13.1.3
   H2O + 2'-Hydroxybiphenyl-2-sulfinate ⇌ Sulfite + 2-Biphenylol  (cytosol)
   Genes: 888027_._7_._peg_._1972

lactose degradation II
1. 3-Ketolactose galactohydrolase (rxn03273_c), EC 3.2.1.23
   H2O + 3-Ketolactose ⇌ beta-D-Glucose + 3-Keto-beta-D-galactose  (cytosol)
   Genes: 888027_._7_._peg_._752

Carotenoid biosynthesis
1. violaxanthin-neoxanthin isomerase (epoxide-opening) (rxn04757_c), EC 5.3.99.9
   Violaxanthin ⇌ Neoxanthin  (cytosol)
   Genes: 888027_._7_._peg_._1661 or 888027_._7_._peg_._1848 or 888027_._7_._peg_._233 or 888027_._7_._peg_._2430
2. violaxanthin-neoxanthin isomerase (epoxide-opening) (rxn04760_c), EC 5.3.99.9
   9'-cis-Neoxanthin ⇌ 9-cis-Violaxanthin  (cytosol)
   Genes: 888027_._7_._peg_._1661 or 888027_._7_._peg_._1848 or 888027_._7_._peg_._233 or 888027_._7_._peg_._2430

Cyanoamino acid metabolism
1. (Z)-phenylacetaldehyde-oxime hydro-lyase (rxn07454_c), EC 4.99.1.7
   (Z)-Phenylacetaldehyde oxime ⇌ H2O + Benzyl cyanide  (cytosol)
   Genes: 888027_._7_._peg_._1545

Metabolism of xenobiotics by cytochrome P450
1. Trichloroethanol:NAD+ oxidoreductase (rxn04908_c), EC 1.1.1.1
   NADH + H+ + Chloral hydrate ⇌ H2O + NAD + Trichloroethanol  (cytosol)
   Genes: 888027_._7_._peg_._1639 or 888027_._7_._peg_._2789 or 888027_._7_._peg_._850 or 888027_._7_._peg_._988

Glycerolipid metabolism
1. ATP:glycerol 3-phosphotransferase (rxn00615_c), EC 2.7.1.30
   ATP + Glycerol ⇌ ADP + H+ + Glycerol-3-phosphate  (cytosol)
   Genes: 888027_._7_._peg_._2305 or 888027_._7_._peg_._2306
2. Glycerol:NAD+ oxidoreductase (rxn00763_c), EC 1.1.1.-, 1.1.1.1, 1.1.1.21
   NAD + Glycerol ⇌ NADH + H+ + D-Glyceraldehyde  (cytosol)
   Genes: 888027_._7_._peg_._1639 or 888027_._7_._peg_._2789 or 888027_._7_._peg_._850 or 888027_._7_._peg_._988

Glycosphingolipid biosynthesis - ganglio series
1. CMP-N-acetylneuraminate:alpha-N-acetylneuraminyl-2,3-beta-D-galactoside alpha-2,8-N-acetylneuraminyltransferase (rxn06735_c), EC 2.4.99.8
   CMP-N-acetylneuraminate + GM3 ⇌ CMP + H+ + GD3  (cytosol)
   Genes: 888027_._7_._peg_._536
2. D-Galactosyl-N-acetyl-D-galactosaminyl-(N-acetylneuraminyl)-D- galactosyl-D-glucosylceramide galactohydrolase (rxn11612_c), EC 3.2.1.23
   H2O + GM1 ⇌ Galactose + GM2  (cytosol)
   Genes: 888027_._7_._peg_._752

L-methionine salvage from L-homocysteine
1. S-methylmethionine homocysteine transmethylase (rxn08703_c), EC 2.1.1.10
   Homocysteine + S-Methyl-L-methionine ⇌ 2 L-Methionine + H+  (cytosol)
   Genes: 888027_._7_._peg_._1591

Zeatin biosynthesis
1. 2-Isopentenyl-diphosphate:ATP delta2-isopentenyltransferase (rxn07841_c), EC 2.5.1.-, 2.5.1.112
   ATP + DMAPP ⇌ PPi + H+ + Isopentenyl-ATP  (cytosol)
   Genes: 888027_._7_._peg_._935
2. 2-Isopentenyl-diphosphate:ADP delta2-isopentenyltransferase (rxn07842_c), EC 2.5.1.-, 2.5.1.112
   ADP + DMAPP ⇌ PPi + H+ + Isopentenyl-ADP  (cytosol)
   Genes: 888027_._7_._peg_._935

vicianin bioactivation
1. rxn02604 (rxn02604_c), EC 3.2.1.119
   Mandelonitrile + Vicianose ⇌ H2O + (R)-Vicianin  (cytosol)
   Genes: 888027_._7_._peg_._1775

L-lysine biosynthesis V
1. rxn04658 (rxn04658_c), EC 1.2.1.-
   NADPH + H+ + N2-Acetyl-L-aminoadipyl-delta-phosphate → NADP + Phosphate + N2-Acetyl-L-aminoadipate semialdehyde  (cytosol)
   Genes: 888027_._7_._peg_._595

Drug metabolism - other enzymes
1. 5-fluorouridine monophosphate:diphosphate phospho-alpha-D-ribosyl-transferase (rxn11759_c), EC 2.4.2.10
   PRPP + 5-FU ⇌ PPi + 5-Fluorouridine monophosphate  (cytosol)
   Genes: 888027_._7_._peg_._517
2. 5'-deoxy-5-fluorocytidine aminohydrolase (rxn11749_c), EC 3.5.4.5
   H2O + H+ + 5'-Deoxy-5-fluorocytidine ⇌ NH3 + Doxifluridine  (cytosol)
   Genes: 888027_._7_._peg_._533

C5-Branched dibasic acid metabolism
1. methyloxaloacetate carboxy-lyase (2-oxobutanoate-forming) (rxn00736_c), EC 4.1.1.3
   CO2 + 2-Oxobutyrate ⇌ H+ + Methyloxaloacetate  (cytosol)
   Genes: 888027_._7_._peg_._910

sedoheptulose bisphosphate bypass
1. ATP:Sedoheptulose 7-phosphate 1-phosphotransferase (rxn01343_c), EC 2.7.1.11
   ATP + Sedoheptulose7-phosphate ⇌ ADP + H+ + Sedoheptulose 1,7-bisphosphate  (cytosol)
   Genes: (888027_._7_._peg_._1069 or 888027_._7_._peg_._1706) or (888027_._7_._peg_._2221 or 888027_._7_._peg_._2222)

pentose phosphate pathway (oxidative branch) I
1. D-glucose-6-phosphate:NADP+ 1-oxidoreductase (rxn00604_c), EC 1.1.1.363, 1.1.1.49
   NADP + D-glucose-6-phosphate ⇌ NADPH + H+ + 6-phospho-D-glucono-1-5-lactone  (cytosol)
   Genes: 888027_._7_._peg_._2693

2'-deoxymugineic acid phytosiderophore biosynthesis
1. S-adenosyl-L-methionine:S-adenosyl-L-methionine 3-amino-3-carboxypropyltransferase (rxn00055_c), EC 2.5.1.43
   3 S-Adenosyl-L-methionine ⇌ 4 H+ + 3 5-Methylthioadenosine + Nicotianamine  (cytosol)
   Genes: 888027_._7_._peg_._278 or 888027_._7_._peg_._495

superpathway of pentose and pentitol degradation
1. D-Arabinonate hydro-lyase (rxn02172_c), EC 4.2.1.5
   D-Arabinonate ⇌ H2O + 2-Dehydro-3-deoxy-D-xylonate  (cytosol)
   Genes: 888027_._7_._peg_._295 or 888027_._7_._peg_._296 or 888027_._7_._peg_._392 or 888027_._7_._peg_._393 or 888027_._7_._peg_._394 or 888027_._7_._peg_._481 or 888027_._7_._peg_._482

glycine betaine biosynthesis IV (from glycine)
1. S-adenosyl-L-methionine:N,N-dimethylglycine N-methyltransferase (rxn05011_c), EC 2.1.1.-, 2.1.1.157, 2.1.1.161
   S-Adenosyl-homocysteine + H+ + BET → S-Adenosyl-L-methionine + Dimethylglycine  (cytosol)
2. S-adenosyl-L-methionine:sarcosine N-methyltransferase (rxn05010_c), EC 2.1.1.-, 2.1.1.156, 2.1.1.157
   S-Adenosyl-homocysteine + H+ + Dimethylglycine → S-Adenosyl-L-methionine + Sarcosine  (cytosol)

L-leucine degradation I
1. 4-methyl-2-oxopentanoate:NAD+ oxidoreductase (CoA-mehtylpropanoylating) (rxn01207_c), EC 1.2.1.25
   NAD + CoA + 4MOP → NADH + CO2 + Isovaleryl-CoA  (cytosol)

L-isoleucine degradation I
1. (S)-3-methyl-2-oxopentanoate:NAD+ 2-oxidoreductase (CoA-methylbutanoylating) (rxn02269_c), EC 1.2.1.-, 1.2.1.25
   NAD + CoA + 3MOP → NADH + CO2 + 2-Methylbutyryl-CoA  (cytosol)

enterobacterial common antigen biosynthesis
1. UDP-N-acetyl-D-glucosamine:undecaprenyl-phosphate N-acetyl-D-glucosamine phosphotransferase (rxn08040_c), EC 2.7.8.33
   UDP-N-acetylglucosamine + Undecaprenylphosphate → UMP + Undecaprenyl diphospho N-acetyl-glucosamine  (cytosol)